One subsystem of AGORA2 Helicobacter pylori Hp A 11, a genome-scale metabolic model of Helicobacter pylori Hp A 11, version 2.01: 7 reactions and 6 genes.
Reactions are grouped by the subsystem they have in other AGORA2 strains.

reaction | equation | compartment | EC | gene rule | PMID
ATP:2-deoxy-5-hydroxymethylcytidine-5-diphosphate phosphotransferase | 2-Deoxy-5-hydroxymethylcytidine-5-diphosphate + ATP ⇌ 2-Deoxy-5-hydroxymethylcytidine-5-triphosphate + ADP | cytoplasm | - | WP_000813744.1 | -
Cytidine Deaminase | Cytidine + H2O + H+ → Ammonium + Uridine | cytoplasm | 3.5.4.5 | HPHPA11_RS08045 | -
Deoxycytidine Deaminase | Deoxycytidine + H2O + H+ → Deoxyuridine + Ammonium | cytoplasm | 3.5.4.5 | HPHPA11_RS08045 | -
DUTP Diphosphatase | dUTP + H2O → dUMP + H+ + Diphosphate | cytoplasm | 3.6.1.-, 3.6.1.23, 3.6.1.9 | HPHPA11_RS06355 or WP_000694178.1 | -
5-Nucleotidase (dUMP) | dUMP + H2O → Deoxyuridine + phosphate | cytoplasm | 3.1.3.5, 3.1.3.89 | HPHPA11_RS08385 | -
5, 6-Dihydrouracil:NAD+ Oxidoreductase | 5,6-dihydrouracil + NAD+ → H+ + NADH + uracil | cytoplasm | 1.3.1.1 | WP_003017304.1 | -
5, 6-Dihydrothymine:NAD+ Oxidoreductase | H+ + NADH + Thymine → 5,6-dihydrothymine + NAD+ | cytoplasm | 1.3.1.1 | WP_003017304.1 | -

Subsystem: Pyrimidine catabolism